One subsystem of AGORA2 Blautia nov ERR1204049, a genome-scale metabolic model of Blautia nov ERR1204049, version 2.01: 19 reactions and 22 genes.

1. aldehyde dehydrogenase (aminoacetaldehyde, nad[c]), EC 1.2.1.3
   Aminoacetaldehyde + H2O + NAD+ ⇌ Glycine + 2 H+ + NADH  (cytosol)
   Genes: ERR1204049.contigs.RAST.CDS.806
   MetaNetX MNXR27865

2. acetaldehyde dehydrogenase (acetylating), EC 1.2.1.10
   Acetaldehyde + CoA + NAD+ ⇌ Acetyl-CoA + H+ + NADH  (cytosol)
   Genes: ERR1204049.contigs.RAST.CDS.2834
   MetaNetX MNXR353

3. Acetyl-CoA:carbon-dioxide ligase (ADP-forming), EC 6.4.1.2
   Acetyl-CoA + Carboxybiotin-carboxyl-carrier protein → Holocarboxylase (biotin covalent bound to Lys residue of apoC) + Malonyl-CoA  (cytosol)
   Genes: (ERR1204049.contigs.RAST.CDS.2586 or ERR1204049.contigs.RAST.CDS.1337) and ERR1204049.contigs.RAST.CDS.2586
   MetaNetX MNXR48676

4. Pyruvate-flavodoxin oxidoreductase (EC 1.2.7.-), EC 1.2.7.1
   Acetyl-CoA + CO2 + Reduced ferredoxin ⇌ CoA + Oxidized ferredoxin + H+ + Pyruvate  (cytosol)
   Genes: ERR1204049.contigs.RAST.CDS.2068
   MetaNetX MNXR84837

5. D-Lactate Dehydrogenase, EC 1.1.1.28
   D-lactate + NAD+ ⇌ H+ + NADH + Pyruvate  (cytosol)
   Genes: ERR1204049.contigs.RAST.CDS.2552
   Rhea 16372; KEGG R00704; MetaNetX MNXR101037

6. pyruvate formate lyase, EC 2.3.1.54
   CoA + Pyruvate → Acetyl-CoA + Formate  (cytosol)
   Genes: (ERR1204049.contigs.RAST.CDS.148 or ERR1204049.contigs.RAST.CDS.408 or ERR1204049.contigs.RAST.CDS.3172) or (ERR1204049.contigs.RAST.CDS.149 or ERR1204049.contigs.RAST.CDS.409 or ERR1204049.contigs.RAST.CDS.3173)
   MetaNetX MNXR4175

7. phosphotransacetylase, EC 2.3.1.8
   Acetyl-CoA + phosphate ⇌ Acetyl phosphate + CoA  (cytosol)
   Genes: ERR1204049.contigs.RAST.CDS.2501
   MetaNetX MNXR4502

8. acetate kinase, EC 2.7.2.1
   Acetate + ATP ⇌ Acetyl phosphate + ADP  (cytosol)
   Genes: ERR1204049.contigs.RAST.CDS.2502
   MetaNetX MNXR390

9. alcohol dehydrogenase (glycerol), EC 1.1.1.1
   D-Glyceraldehyde + H+ + NADH ⇌ Glycerol + NAD+  (cytosol)
   Genes: ERR1204049.contigs.RAST.CDS.807 or ERR1204049.contigs.RAST.CDS.2834
   MetaNetX MNXR68334

10. alcohol dehydrogenase (butanol), EC 1.1.1.-
   butanol + NAD+ ⇌ Butanal + H+ + NADH  (cytosol)
   Genes: unknown gene and (ERR1204049.contigs.RAST.CDS.2160 or ERR1204049.contigs.RAST.CDS.1153)
   MetaNetX MNXR15352

11. L-Lactate dehydrogenase, irreversible
   2 Ferricytochrome c + L-lactate → 2 Ferrocytochrome C + 2 H+ + Pyruvate  (cytosol)
   Genes: ERR1204049.contigs.RAST.CDS.653

12. L-Lactate dehydrogenase (ubiquinone), EC 1.1.2.3
   L-lactate + Ubiquinone-8 → Pyruvate + Ubiquinol-8  (cytosol)
   Genes: ERR1204049.contigs.RAST.CDS.653
   MetaNetX MNXR55668

13. L-Lactate dehydrogenase (menaquinone), EC 1.1.2.3
   L-lactate + Menaquinone 8 → Menaquinol 8 + Pyruvate  (cytosol)
   Genes: ERR1204049.contigs.RAST.CDS.653
   MetaNetX MNXR69304

14. Malic Enzyme (NADP), EC 1.1.1.40
   L-malate + NADP+ → CO2 + NADPH + Pyruvate  (cytosol)
   Genes: ERR1204049.contigs.RAST.CDS.3005
   Rhea 18256; KEGG R00216; MetaNetX MNXR101443

15. Methylglyoxal Synthase, EC 4.2.3.3
   Dihydroxyacetone phosphate → methylglyoxal + phosphate  (cytosol)
   Genes: ERR1204049.contigs.RAST.CDS.2621
   Rhea 17940; KEGG R01016; MetaNetX MNXR101551

16. Lactoylglutathione Lyase, EC 4.4.1.5
   Reduced glutathione + methylglyoxal → (R)-S-lactoylglutathionate(1-)  (cytosol)
   Genes: ERR1204049.contigs.RAST.CDS.117
   Rhea 19072; KEGG R02530; MetaNetX MNXR100355

17. Hydroxyacylglutathione Hydrolase, EC 3.1.2.6
   H2O + (R)-S-lactoylglutathionate(1-) → Reduced glutathione + H+ + D-lactate  (cytosol)
   Genes: ERR1204049.contigs.RAST.CDS.710
   Rhea 25248; KEGG R01736; MetaNetX MNXR100353

18. D-Lactate dehydrogenase irreversible, EC 1.1.2.4, 1.1.2.5
   2 Ferricytochrome c + D-lactate → 2 Ferrocytochrome C + 2 H+ + Pyruvate  (cytosol)
   Genes: ERR1204049.contigs.RAST.CDS.2552
   MetaNetX MNXR68632

19. D-lactate dehydrogenase, EC 1.1.2.4
   D-lactate + Ubiquinone-8 → Pyruvate + Ubiquinol-8  (cytosol)
   Genes: ERR1204049.contigs.RAST.CDS.2552
   MetaNetX MNXR69308

Genes: ERR1204049.contigs.RAST.CDS.806, ERR1204049.contigs.RAST.CDS.2834, ERR1204049.contigs.RAST.CDS.2586, ERR1204049.contigs.RAST.CDS.1337, ERR1204049.contigs.RAST.CDS.2502, ERR1204049.contigs.RAST.CDS.807, ERR1204049.contigs.RAST.CDS.2160, ERR1204049.contigs.RAST.CDS.1153, ERR1204049.contigs.RAST.CDS.2552, ERR1204049.contigs.RAST.CDS.710, ERR1204049.contigs.RAST.CDS.117, ERR1204049.contigs.RAST.CDS.653, ERR1204049.contigs.RAST.CDS.3005, ERR1204049.contigs.RAST.CDS.2621, ERR1204049.contigs.RAST.CDS.148, ERR1204049.contigs.RAST.CDS.408, ERR1204049.contigs.RAST.CDS.3172, ERR1204049.contigs.RAST.CDS.149, ERR1204049.contigs.RAST.CDS.409, ERR1204049.contigs.RAST.CDS.3173, ERR1204049.contigs.RAST.CDS.2068, ERR1204049.contigs.RAST.CDS.2501

Subsystem: Pyruvate metabolism